# Sulfur cycle - Methylotuvimicrobium buryatense
KEGG pathway mbur01320
Organism: Methylotuvimicrobium buryatense (Prokaryotes > Bacteria > other Gammaproteobacteria > Methylotuvimicrobium)
The steps and any description are KEGG's general ones. This genome's genes are matched to them by orthology.
Class: Pathway map

[Assimilatory sulfate reduction, sulfate => H2S (module M00176, complete in this genome)]
Step 1: Sulfate => Adenylyl sulfate. ATP + Sulfate <=> Diphosphate + Adenylyl sulfate (R00529, EC 2.7.7.4). Catalysed by sulfate adenylyltransferase subunit 1: cysN (EQU24_07805); sulfate adenylyltransferase subunit 2: cysD (EQU24_07815).
Step 2: Adenylyl sulfate => 3'-Phosphoadenylyl sulfate. ATP + Adenylyl sulfate <=> ADP + 3'-Phosphoadenylyl sulfate (R00509, EC 2.7.1.25). Catalysed by adenylylsulfate kinase: cysC (EQU24_14985).
Step 3: 3'-Phosphoadenylyl sulfate => Sulfite. Thioredoxin + 3'-Phosphoadenylyl sulfate <=> Thioredoxin disulfide + Sulfite + Adenosine 3',5'-bisphosphate (R02021, EC 1.8.4.8). Catalysed by phosphoadenosine phosphosulfate reductase: EQU24_07110.
Step 4: Sulfite => Hydrogen sulfide. Hydrogen sulfide + 3 NADP+ + 3 H2O <=> Sulfite + 3 NADPH + 3 H+ (R00858, EC 1.8.1.2). Catalysed by sulfite reductase (NADPH) flavoprotein alpha-component: EQU24_05505, EQU24_20730; sulfite reductase (NADPH) hemoprotein beta-component: EQU24_04240, cysI (EQU24_20735).

[Further reactions]
Thiosulfate => Sulfate. Thiosulfate + 5 H2O + 8 Ferricytochrome c <=> 2 Sulfate + 8 Ferrocytochrome c + 10 H+ (R10151). Catalysed by L-cysteine S-thiosulfotransferase: soxA (EQU24_08745); L-cysteine S-thiosulfotransferase: soxX (EQU24_16680); S-sulfosulfanyl-L-cysteine sulfohydrolase: soxB (EQU24_17835); sulfane dehydrogenase subunit SoxC: soxC (EQU24_13360); sulfur-oxidizing protein SoxY: soxY (EQU24_08755), EQU24_11485; sulfur-oxidizing protein SoxZ: soxZ (EQU24_08750); S-disulfanyl-L-cysteine oxidoreductase SoxD: EQU24_13355.
Hydrogen sulfide => L-Cysteine. O-Acetyl-L-serine + Hydrogen sulfide <=> L-Cysteine + Acetate (R00897, EC 2.5.1.47). Catalysed by cysteine synthase: cysK (EQU24_09260).

[Modules complete in this genome]
Cysteine biosynthesis, serine => cysteine (M00021)
Assimilatory sulfate reduction, sulfate => H2S (M00176)
Sulfur oxidation, SOX system, thiosulfate => sulfate (M00595)
